AGORA2 Escherichia coli DEC1E: genome-scale metabolic model of Escherichia coli DEC1E (version 2.01)
AGORA2 reconstructs the metabolism of human-associated microbes: drafts from KBase/ModelSEED refined with the DEMETER pipeline (Heinken et al. 2023, PMID 36658342).

The model has 3563 reactions, 3103 metabolites and 1419 genes. Metabolites by compartment: cytosol 2001, extracellular space 551, periplasm 551.

Subsystems (reactions, genes):
- Transport, periplasmatic: 1138, 0
- Exchange/demand reaction: 571, 115
- Glycerophospholipid metabolism: 204, 74
- Drug metabolism: 182, 4
- Fatty acid synthesis: 133, 16
- Nucleotide interconversion: 86, 76
- Arginine and proline metabolism: 44, 68
- Cell wall biosynthesis: 39, 36
- Reactions with no subsystem: 39, 18
- Glycolysis/gluconeogenesis: 38, 73
- Xenobiotics metabolism: 35, 44
- Pyruvate metabolism: 34, 80
- Valine, leucine, and isoleucine metabolism: 32, 39
- Pentose and glucuronate interconversions: 31, 58
- Pentose phosphate pathway: 31, 46
- Fructose and mannose metabolism: 31, 63
- Lipopolysaccharide biosynthesis: 31, 31
- Methionine and cysteine metabolism: 30, 42
- Folate metabolism: 29, 32
- Ubiquinone and other terpenoid-quinone biosynthesis: 27, 17
- Citric acid cycle: 26, 47
- Starch and sucrose metabolism: 26, 29
- Flavonoid, isoflavonoid, and polyphenol metabolism: 23, 21
- Glycine, serine, alanine, and threonine metabolism: 23, 46
- Pyrimidine synthesis: 23, 21
- Lysine metabolism: 21, 25
- Fatty acid oxidation: 21, 24
- Vitamin B12 metabolism: 21, 15
- Glyoxylate and dicarboxylate metabolism: 20, 41
- NAD metabolism: 20, 31
- Terpenoid backbone biosynthesis: 20, 17
- Phenylalanine metabolism: 20, 24
- Tryptophan metabolism: 18, 28
- Aminosugar metabolism: 18, 31
- Peptide metabolism: 18, 9
- Propanoate metabolism: 17, 37
- Biotin metabolism: 17, 11
- Purine catabolism: 17, 28
- Pyrimidine catabolism: 16, 21
- Miscellaneous: 16, 32
- Vitamin B2 metabolism: 16, 22
- Histidine metabolism: 16, 19
- Vitamin B6 metabolism: 15, 23
- Thiamine metabolism: 15, 23
- Galactose metabolism: 15, 23
- Sulfur metabolism: 14, 22
- CoA synthesis: 13, 11
- Purine synthesis: 13, 15
- Sphingolipid metabolism: 13, 8
- Glutathione metabolism: 12, 23
- Glutamate metabolism: 12, 21
- Alanine and aspartate metabolism: 12, 17
- Inositol phosphate metabolism: 11, 10
- Butanoate metabolism: 10, 11
- Tyrosine metabolism: 10, 23
- Heme synthesis: 9, 12
- Ascorbate and aldarate metabolism: 8, 12
- Beta-alanine metabolism: 8, 19
- Urea cycle: 8, 15
- N-glycan degradation: 8, 9
- Bile acid metabolism: 6, 2
- Plant polysaccharide degradation: 6, 6
- Nucleotide sugar metabolism: 6, 10
- Others: 6, 8
- Methane metabolism: 5, 6
- Cholesterol metabolism: 5, 7
- O-glycan degradation: 5, 3
- Unassigned: 5, 8
- Aminobenzoate degradation: 4, 6
- Nucleotide salvage pathway: 4, 6
- Phenylpropanoid biosynthesis: 4, 2
- Squalene and cholesterol synthesis: 4, 8
- Primary amine metabolism: 4, 5
- Geraniol degradation: 4, 9
- Nitrogen metabolism: 4, 4
- Vitamin A metabolism: 4, 16
- Zeatin biosynthesis: 3, 3
- Fluorobenzoate degradation: 3, 1
- Benzoate degradation: 3, 2
- Steroid metabolism: 3, 5
- Tetrahydrobiopterin metabolism: 3, 2
- Fatty acid biosynthesis: 3, 2
- Taurine and hypotaurine metabolism: 3, 7
- ROS detoxification: 3, 10
- Toluene degradation: 2, 3
- Atrazine degradation: 2, 2
- Oxidative phosphorylation: 2, 3
- Biosynthesis of siderophore group nonribosomal peptides: 2, 4
- Nicotine degradation: 2, 2
- tRNA Charging: 2, 3
- Bile acid synthesis: 2, 14
- Histone phosphorylation: 2, 5
- Limonene and pinene degradation: 2, 3
- Naphthalene degradation: 2, 4
- CoA catabolism: 2, 3
- Isoquinoline alkaloid biosynthesis: 2, 2
- Selenoamino acid metabolism: 2, 5
- Carbon fixation pathways in prokaryotes: 1, 5
- Glycine, serine and threonine metabolism: 1, 1
- Transport, extracellular: 1, 0
- C5-branched dibasic acid metabolism: 1, 2
- Heparan sulfate degradation: 1, 1
- Inorganic ion metabolism: 1, 1
- Glycosphingolipid metabolism: 1, 2
- Arachidonic acid metabolism: 1, 2
- D-Arginine and D-ornithine metabolism: 1, 2
- Cyanoamino acid metabolism: 1, 3
- Lipoate metabolism: 1, 2
- Phosphatidylinositol phosphate metabolism: 1, 1
- Carbon fixation in photosynthetic organisms: 1, 1